Path2Models BMID000000141793: D-Alanine metabolism
Organism: Lactobacillus delbrueckii subsp. bulgaricus (strain ND02)
3 reactions and 4 genes.
The model assigns no subsystems; reactions are grouped by the KEGG pathway of their KEGG reaction, so a group may be only a fragment of its pathway. Arrows are two-way because the pipeline did not curate directions.

reaction | equation | compartment | EC | gene rule | PMID
D-alanine:D-alanine ligase (ADP-forming) | H(+) + D-alanyl-D-alanine + ADP + phosphate <=> 2 D-alanine zwitterion + ATP | intracellular | 6.3.2.4 | LDBND_0157 | -
alanine racemase | D-alanine zwitterion <=> L-alanine zwitterion | intracellular | 5.1.1.1 | LDBND_0308 | -
D-Alanine:poly(ribitol phosphate) ligase (AMP-forming) | H(+) + diphosphate(3-) + AMP + O-D-alanyl-poly(ribitol phosphate) <=> D-alanine zwitterion + poly(ribitol phosphate) + ATP | intracellular | 6.1.1.13 | LDBND_1974 or LDBND_1976 | -

Genes: LDBND_0157, LDBND_0308, LDBND_1974, LDBND_1976